Others in Achromobacter xylosoxidans A8
Subsystem of AGORA 1.03 Achromobacter xylosoxidans A8, a genome-scale metabolic model of Achromobacter xylosoxidans A8. It holds 3 reactions and 6 genes.

1. NADPH protein-disulfide oxidoreductase (PRODTHLOX)
   NADP+ + Protein dithiol <-> H+ + NADPH + Protein disulfide  (cytosol)
   Genes: g.3268.peg.2421 or g.3268.peg.6455

2. Tricarballylate oxidase (TCBO)
   Ubiquinone-8 + Tricarballylate -> cis-Aconitate + Ubiquinol-8  (cytosol)
   Genes: (g.3268.peg.5011) and (g.3268.peg.5886)

3. Peptide-methionine thioredoxin-disulfide S-oxidoreductase (TRDOXOX)
   H2O + Peptide-L-methionine + Oxidized thioredoxin <-> Peptide-L-methionine (R)-S-oxide + Reduced thioredoxin  (cytosol)
   Genes: g.3268.peg.627 or g.3268.peg.2691

Genes: g.3268.peg.2421, g.3268.peg.6455, g.3268.peg.5011, g.3268.peg.5886, g.3268.peg.627, g.3268.peg.2691